One subsystem of lista-GEM (LabFisUFV/lista-GEM), a genome-scale metabolic model of an organism or community that the file does not name: 3 reactions and 4 genes.
The model file names no subsystems; reactions are grouped by the subsystem or pathway that their identifiers have in BiGG, VMH, KEGG or MetaCyc, so a group may be only a fragment of its pathway.

reaction | equation | compartment | EC | gene rule | PMID
aspartate kinase | ATP + L-aspartate => 4-phospho-L-aspartate + ADP | cytoplasm | 2.7.2.4 | ODQ76338.1 | -
aspartate-semialdehyde dehydrogenase | 4-phospho-L-aspartate + H+ + NADPH => L-aspartate 4-semialdehyde + NADP(+) + phosphate | cytoplasm | 1.2.1.11 | ODQ72485.1 | -
sulfate adenylyltransferase | ATP + H+ + sulphate => 5'-adenylyl sulfate + diphosphate | cytoplasm | 2.7.7.4 | ODQ75936.1 or ODQ75937.1 | -

Subsystem: Monobactam biosynthesis